One subsystem of 36874.15 (emmamglass/ProbioticsAndWomensHealth), a genome-scale metabolic model of Porphyromonas cangingivalis: 9 reactions and 6 genes.
The model file names no subsystems; reactions are grouped by the subsystem or pathway that their identifiers have in BiGG, VMH, KEGG or MetaCyc, so a group may be only a fragment of its pathway.
The model names genes by KEGG entries, such as pcag:NCTC12856_00157. These are probably homologs, not this organism's own genes.

1. O-Phospho-4-hydroxy-L-threonine:2-oxoglutarate aminotransferase, EC 2.6.1.52
   4-(Phosphonooxy)-threonine + 2-Oxoglutarate <-> 2-Oxo-3-hydroxy-4-phosphobutanoate + L-Glutamate  (cytosol)
   Genes: pcag:NCTC12856_00157

2. 4-phospho-D-erythronate:NAD+ 2-oxidoreductase, EC 1.1.1.290
   4-Phosphoerythronate + NAD <-> 2-Oxo-3-hydroxy-4-phosphobutanoate + NADH + H+  (cytosol)
   Genes: pcag:NCTC12856_01905

3. 1.4.3.5 (Plastidal)
   Pyridoxamine phosphate + H2O + O2 -> NH3 + Pyridoxal phosphate + H2O2  (cytosol)
   Genes: pcag:NCTC12856_01867

4. Pyridoxine:oxygen oxidoreductase (deaminating), EC 1.1.3.12, 1.4.3.5
   Pyridoxol + O2 -> Pyridoxal + H2O2  (cytosol)
   Genes: pcag:NCTC12856_01867

5. Pyridoxamine:oxygen oxidoreductase (deaminating), EC 1.4.3.5
   PM + H2O + O2 -> NH3 + H2O2 + Pyridoxal  (cytosol)
   Genes: pcag:NCTC12856_01867

6. NAD-dependent threonine 4-phosphate dehydrogenase, EC 1.1.1.262
   NAD + 4-(Phosphonooxy)-threonine <-> 2-Amino-3-oxo-4-phosphonooxybutyrate + NADH + H+  (cytosol)
   Genes: pbt:ING2E5B_0732 or rhj:HZY79_12550

7. rxn05116
   H+ + 2-Amino-3-oxo-4-phosphonooxybutyrate -> CO2 + 3-Amino-2-oxopropyl phosphate  (cytosol)
   Genes: pbt:ING2E5B_0732 or rhj:HZY79_12550

8. pyridoxine 5'-phosphate synthase, EC 2.6.99.2
   3-Amino-2-oxopropyl phosphate + 1-deoxy-D-xylulose5-phosphate -> Pyridoxine phosphate + 2 H2O + Phosphate + H+  (cytosol)
   Genes: pcag:NCTC12856_00588

9. 1.4.3.5 (Plastidal)
   O2 + Pyridoxine phosphate -> Pyridoxal phosphate + H2O2  (cytosol)
   Genes: pcag:NCTC12856_01867

Subsystem: Vitamin B6 metabolism